Path2Models BMID000000141143: Aminobenzoate degradation
Organism: Salmonella typhimurium (strain LT2 / SGSC1412 / ATCC 700720)
5 reactions and 6 genes.
The model assigns no subsystems; reactions are grouped by the KEGG pathway of their KEGG reaction, so a group may be only a fragment of its pathway. Arrows are two-way because the pipeline did not curate directions.

- H2O + crotonoyl-CoA(4-) <-> (S)-3-hydroxybutanoyl-CoA(4-) in the intracellular. (S)-3-Hydroxybutanoyl-CoA hydro-lyase (EC 4.2.1.-, 4.2.1.116, 4.2.1.17, 4.2.1.55), encoded by yfcX or fadB.
- H2O + 4-nitrophenyl phosphate <-> H(+) + 4-nitrophenolate + phosphate in the intracellular. 4-Nitrophenyl phosphate phosphohydrolase (EC 3.1.3.1, 3.1.3.2, 3.1.3.41), encoded by aphA or phoN.
- H2O + Benzoyl phosphate <-> 2 H(+) + benzoate + phosphate in the intracellular. Benzoyl phosphate phosphohydrolase (EC 3.6.1.7), encoded by yccX.
- diphosphate(3-) + AMP + benzoyl-CoA <-> CoA + benzoate + ATP in the intracellular. benzoate:CoA ligase (AMP-forming) (EC 6.2.1.25), no gene assigned.
- H2O + 4-sulfomuconolactone <-> H(+) + maleylacetate + HSO(3)(-) in the intracellular. R05420 (EC 3.1.1.-, 3.1.1.92), encoded by aes.

Genes: yfcX, fadB, aphA, phoN, yccX, aes